The Consensus Genome-Scale Metabolic Model of Yeast (hongzhonglu/digital_cell_course): Transport [c, p]
Organism: Saccharomyces cerevisiae S288C
28 reactions and 1 gene.

reaction | equation | compartment | EC | gene rule | PMID
4-hydroxy-2-oxoglutarate transport | 4-hydroxy-2-oxoglutarate [cytoplasm] <=> 4-hydroxy-2-oxoglutarate [peroxisome] | several | - | - | -
acetylcarnitine transport | O-acetylcarnitine [peroxisome] => O-acetylcarnitine [cytoplasm] | several | - | - | -
AKG transporter, peroxisome | 2-oxoglutarate [cytoplasm] <=> 2-oxoglutarate [peroxisome] | several | - | - | -
aspartate-glutamate transporter | L-aspartate [cytoplasm] + L-glutamate [peroxisome] <=> L-aspartate [peroxisome] + L-glutamate [cytoplasm] | several | - | - | -
carnitine transport | (R)-carnitine [cytoplasm] => (R)-carnitine [peroxisome] | several | - | - | -
carnitine-acetylcarnitine carrier | (R)-carnitine [cytoplasm] + O-acetylcarnitine [peroxisome] => (R)-carnitine [peroxisome] + O-acetylcarnitine [cytoplasm] | several | - | - | -
CO2 transport | CO2 [cytoplasm] <=> CO2 [peroxisome] | several | - | - | -
coenzyme A transport | CoA [peroxisome] <=> CoA [cytoplasm] | several | - | - | -
diphosphate transport | diphosphate [cytoplasm] <=> diphosphate [peroxisome] | several | - | - | -
fatty acid transport | decanoate [cytoplasm] <=> decanoate [peroxisome] | several | - | FAT1 [YBR041W] | -
fatty acid transport | palmitoleate [cytoplasm] <=> palmitoleate [peroxisome] | several | - | FAT1 [YBR041W] | -
fatty acid transport | octanoate [cytoplasm] <=> octanoate [peroxisome] | several | - | - | -
glyoxylate transport | glyoxylate [cytoplasm] <=> glyoxylate [peroxisome] | several | - | - | -
H+ diffusion | H+ [cytoplasm] <=> H+ [peroxisome] | several | - | - | -
L-erythro-4-hydroxyglutamate transport | erythro-4-hydroxy-L-glutamic acid [cytoplasm] <=> erythro-4-hydroxy-L-glutamic acid [peroxisome] | several | - | - | -
NMN transport | NMN [cytoplasm] <=> NMN [peroxisome] | several | - | - | -
O2 transport | oxygen [cytoplasm] <=> oxygen [peroxisome] | several | - | - | -
oxidized thioredoxin transport | TRX1 disulphide [cytoplasm] <=> TRX1 disulphide [peroxisome] | several | - | - | -
reduced thioredoxin transport | TRX1 [cytoplasm] <=> TRX1 [peroxisome] | several | - | - | -
tyrosine transport | L-tyrosine [cytoplasm] <=> L-tyrosine [peroxisome] | several | - | - | -
water diffusion | H2O [cytoplasm] <=> H2O [peroxisome] | several | - | - | -
butyrate (n-C4:0) transport, cytoplasm-peroxisome | butyrate [cytoplasm] <=> butyrate [peroxisome] | several | - | - | -
hexanoate (n-C6:0) transport, cytoplasm-peroxisome | hexanoate [cytoplasm] <=> hexanoate [peroxisome] | several | - | - | -
3-(4-hydroxyphenyl)pyruvate transport | 3-(4-hydroxyphenyl)pyruvate [cytoplasm] + H+ [cytoplasm] <=> 3-(4-hydroxyphenyl)pyruvate [peroxisome] + H+ [peroxisome] | several | - | - | -
propionate transport, cytosol | propionate [peroxisome] <=> propionate [cytoplasm] | several | - | - | -
citrate/isocitrate antiport | citrate [cytoplasm] + isocitrate [peroxisome] <=> citrate [peroxisome] + isocitrate [cytoplasm] | several | - | - | -
citrate/malate antiport | (S)-malate [cytoplasm] + citrate [peroxisome] <=> (S)-malate [peroxisome] + citrate [cytoplasm] | several | - | - | -
malate/oxaloacetate shuttle | (S)-malate [peroxisome] + oxaloacetate [cytoplasm] <=> (S)-malate [cytoplasm] + oxaloacetate [peroxisome] | several | - | - | -